One subsystem of Brevundimonas-naejangsanensis (paromita98/RECONSTRUCTION-OF-GENOME-SCALE-METABOLIC-MODEL), a genome-scale metabolic model of Brevundimonas naejangsanensis: 4 reactions and 7 genes.

1. Acetyl-CoA:acetyl-CoA C-acetyltransferase, EC 2.3.1.9
   2 Acetyl-CoA ⇌ CoA + Acetoacetyl-CoA  (cytosol)
   Genes: NZ_CP032707_1_1318063_1319265 or NZ_CP032707_1_193219_192020 or NZ_CP032707_1_2505423_2504272 or NZ_CP032707_1_649706_648540 or NZ_CP032707_1_850440_851642

2. Isopentenyl-diphosphate delta3-delta2-isomerase, EC 5.3.3.2
   Isopentenyldiphosphate ⇌ DMAPP  (cytosol)
   Genes: NZ_CP032707_1_2436160_2437113

3. butanoyl-CoA:acetyl-CoA C-butanoyltransferase, EC 2.3.1.9, 2.3.1.16
   Acetyl-CoA + Butyryl-CoA ⇌ CoA + 3-Oxohexanoyl-CoA  (cytosol)
   Genes: NZ_CP032707_1_1318063_1319265 or NZ_CP032707_1_649730_648540

4. Isopentenyl phosphate isomerase, EC 5.3.3.2
   Isopentenyl phosphate ⇌ DMAP  (cytosol)
   Genes: NZ_CP032707_1_2436160_2437113

Subsystem: isoprene biosynthesis II (engineered)